Phenylalanine metabolism in Salmonella enterica subsp enterica serovar Mbandaka str 2009K 0807
Subsystem of AGORA2 Salmonella enterica subsp enterica serovar Mbandaka str 2009K 0807, a genome-scale metabolic model of Salmonella enterica subsp enterica serovar Mbandaka str 2009K 0807, version 2.01. It holds 19 reactions and 30 genes.

reaction | equation | compartment | EC | gene rule | PMID
DDPA: 3-deoxy-D-arabino-heptulosonate 7-phosphate synthetase | D-Erythrose 4-phosphate + H2O + Phosphoenolpyruvate -> 2-Dehydro-3-deoxy-D-arabino-heptonate 7-phosphate + phosphate | cytosol | 4.1.2.15 | unknown gene and (SEEM1958_RS16400 or SEEM1958_RS06485 or SEEM1958_RS13820) and unknown gene | -
DHQS: 3-dehydroquinate synthase | 2-Dehydro-3-deoxy-D-arabino-heptonate 7-phosphate -> 3-Dehydroquinate + phosphate | cytosol | 4.2.3.4 | SEEM1958_RS01875 or WP_000439824.1 | -
DHQTi: 3-dehydroquinate dehydratase, irreversible | 3-Dehydroquinate -> 3-Dehydroshikimate + H2O | cytosol | 4.2.1.10 | SEEM1958_RS13765 | -
SHK3Dr: shikimate dehydrogenase | 3-Dehydroshikimate + H+ + NADPH <-> NADP+ + Shikimate | cytosol | 1.1.1.25 | SEEM1958_RS02310 or SEEM1958_RS13760 or WP_023218443.1 or SEEM1958_RS24605 or WP_000383488.1 | -
SHK3OR: shikimate:NAD+ 3-oxidoreductase | NAD+ + Shikimate <-> 3-Dehydroshikimate + H+ + NADH | cytosol | - | WP_000383488.1 | -
SHKK: shikimate kinase | ATP + Shikimate -> ADP + H+ + Shikimate 5-phosphate | cytosol | 2.7.1.71 | 1235459.3.2429_1.peg or 1235459.3.2786_3.peg | -
PSCVT: 3-phosphoshikimate 1-carboxyvinyltransferase | Phosphoenolpyruvate + Shikimate 5-phosphate <-> 5-O-(1-Carboxyvinyl)-3-phosphoshikimate + phosphate | cytosol | 2.5.1.19 | 1235459.3.51.peg | -
CHORS: chorismate synthase | 5-O-(1-Carboxyvinyl)-3-phosphoshikimate -> chorismate + phosphate | cytosol | 4.2.3.5 | 1235459.3.1866.peg | -
CHORM: chorismate mutase | chorismate -> Prephenate | cytosol | 5.4.99.5 | 1235459.3.4611_10_23.peg or 1235459.3.4613_10_13.peg | -
LAGAT: L-arogenate aminotransferase | L-Arogenate + 2-Oxoglutarate <-> L-glutamate + Prephenate | cytosol | - | WP_001520281.1 or SEEM1958_RS03255 | -
PHETA1: Phenylalanine Transaminase | 2-Oxoglutarate + L-phenylalanine <-> L-glutamate + keto-phenylpyruvate | cytosol | 2.6.1.1, 2.6.1.42, 2.6.1.5, 2.6.1.57, 2.6.1.58, 2.6.1.9 | 1235459.3.1296_16.peg or 1235459.3.1616_21.peg or 1235459.3.3143_20.peg or 1235459.3.71_21.peg or 1235459.3.983_21.peg | -
LARGNAT: L-arogenate:2-oxoglutarate aminotransferase | L-Arogenate + Oxaloacetate <-> L-aspartate + Prephenate | cytosol | 2.6.1.57 | 1235459.3.1296_16.peg or 1235459.3.1616_21.peg or 1235459.3.3143_20.peg or 1235459.3.71_21.peg or 1235459.3.983_21.peg | -
PPNDH: prephenate dehydratase | H+ + Prephenate -> CO2 + H2O + keto-phenylpyruvate | cytosol | 4.2.1.51 | 1235459.3.4613_10_13.peg | -
QUI3OR: L-quinate:NADP+ 3-oxidoreductase | NADP+ + Quinate <-> 3-Dehydroquinate + H+ + NADPH | cytosol | - | WP_000383488.1 | -
QUI5OR: Quinate:NAD+ 5-oxidoreductase | NAD+ + Quinate <-> 3-Dehydroquinate + H+ + NADH | cytosol | - | WP_000383488.1 | -
HKNDDH: 2-hydroxy-6-ketonona-2,4-dienedioic acid hydrolase | H2O + 2-Hydroxy-6-oxonona-2,4-diene-1,9-dioate -> H+ + 2-Oxopent-4-enoate + Succinate | cytosol | 3.7.1.- | WP_001098914.1 or SEEM1958_RS09585 | -
HKNTDH: 2-hydroxy-6-ketononotrienedioate hydrolase | H2O + 2-hydroxy-6-ketononatrienedioate -> Fumarate + H+ + 2-Oxopent-4-enoate | cytosol | 3.7.1.14 | WP_001098914.1 or SEEM1958_RS09585 | -
PHYCBOXL: L-Phenylalanine Carboxy-Lyase | H+ + L-phenylalanine -> CO2 + 2-phenylethanamine | cytosol | 4.1.1.28, 4.1.1.53 | SEEM1958_RS23280 or WP_001005548.1 | -
PhAL: L-Phenylalanine ammonia-lyase | L-phenylalanine <-> trans-Cinnamate + Ammonium | cytosol | - | WP_023218074.1 or SEEM1958_RS16240 | -